Tetrahydrobiopterin metabolism in Escherichia coli O157 H7 str H093800014
Subsystem of AGORA2 Escherichia coli O157 H7 str H093800014, a genome-scale metabolic model of Escherichia coli O157 H7 str H093800014, version 2.01. It holds 3 reactions and 2 genes.

reaction | equation | compartment | EC | gene rule | PMID
DHPR: 6, 7-Dihydropteridine Reductase | 6,7-dihydrobiopterin + H+ + NADH => NAD+ + 5,6,7,8-tetrahydrobiopterin | cytosol | 1.5.1.34 | QZ19_RS13630 | -
GTPCI: GTP Cyclohydrolase I | GTP + H2O => 7,8-dihydroneopterin 3-triphosphate(4-) + Formate + H+ | cytosol | 3.5.4.16 | 1240385.3.1621_1.peg | -
r0398: NADPH:6, 7-Dihydropteridine Oxidoreductase Ec:1.5.1.34 | 6,7-dihydrobiopterin + H+ + NADPH => NADP+ + 5,6,7,8-tetrahydrobiopterin | cytosol | - | QZ19_RS13630 | -